A KEGG organism pathway
Organism: Calothrix sp. 336/3 (Prokaryotes > Bacteria > Cyanobacteriota > Calothrix)
Projected from a reference pathway through KEGG orthologs, so not all of it need apply to this organism.

[Reactions]
Acrylamide => Acrylic acid. Acrylic acid + Ammonia <=> Acrylamide + H2O (R05551, EC 3.5.1.4). Catalysed by amidase: IJ00_03310, IJ00_04670.
2-Phenylacetamide => Phenylacetic acid. 2-Phenylacetamide + H2O <=> Phenylacetic acid + Ammonia (R02540, EC 3.5.1.4). Catalysed by amidase: IJ00_03310, IJ00_04670.

This pathway is Styrene degradation - Calothrix sp. 336/3.
KEGG pathway calh00643
Class: Metabolism > Xenobiotics biodegradation and metabolism
